Bacterial chemotaxis - Bacillus pumilus MTCC B6033
KEGG pathway bpum02030
Organism: Bacillus pumilus MTCC B6033 (Prokaryotes > Bacteria > Bacilli > Bacillus)
Projected from a reference pathway through KEGG orthologs, so not all of it need apply to this organism.
Only part of this genome's gene assignments is listed here.
Class: Cellular Processes > Cell motility

Interactions and regulation (reference wiring, genes placed by orthology)
* BW16_08575 [cheA] activates BW16_08525 [cheY], BW16_08570 [cheB]/BW16_04735 [cheBR] and BW16_07285 [cheV] by phosphorylation.
* BW16_08570 [cheB]/BW16_04735 [cheBR] activates and inhibits BW16_03865 [mcp] by demethylation.
* BW16_03865 [mcp] activates BW16_08575 [cheA].
* BW16_08525 [cheY] acts indirectly on the complex of BW16_08520 [fliN] + BW16_08515 [fliM] + BW16_08465 [fliG].
* BW16_08525 [cheY] dissociates from BW16_08585 [cheC].
* BW16_08585 [cheC] binds BW16_08590 [cheD].
* BW16_08590 [cheD] activates BW16_03865 [mcp].
* The complex of BW16_08520 [fliN] + BW16_08515 [fliM] + BW16_08465 [fliG] acts indirectly on the complex of BW16_07105 [motA] + BW16_07100 [motB].
* BW16_10925 [cheR]/BW16_04735 [cheBR] activates and inhibits BW16_03865 [mcp] by methylation.
* BW16_08520 [fliN] inhibits BW16_08525 [cheY] by dephosphorylation.
* D-Ribose activates BW16_17425 [rbsB].

Genes
* BW16_10925: chemotaxis protein [K00575; EC 2.1.1.80]
* BW16_08465: flagellar motor switch protein FliG [K02410]
* BW16_08515: flagellar motor switch protein FliM [K02416]
* BW16_08520: flagellar motor switch protein FliN [K02417]
* BW16_07105: chemotaxis protein MotA [K02556]
* BW16_07100: chemotaxis protein MotB [K02557]
* BW16_03865: chemotaxis protein [K03406]
* BW16_08575: chemotaxis protein CheA [K03407; EC 2.7.13.3]
* BW16_08585: chemotaxis protein CheC [K03410]
* BW16_08590: chemotaxis protein CheD [K03411; EC 3.5.1.44]
* BW16_08570: chemotaxis protein CheY [K03412; EC 3.1.1.61, 3.5.1.44]
* BW16_08525: two-component system, chemotaxis family, chemotaxis protein CheY [K03413]
* BW16_07285: two-component system, chemotaxis family, chemotaxis protein CheV [K03415]
* BW16_17425: ribose transport system substrate-binding protein [K10439]
* BW16_04735: histidine kinase [K13924; EC 2.1.1.80, 3.1.1.61]
